One subsystem of SRR9205972.asm1 (Gibbons-Lab/2021_microbiome_course_data), a genome-scale metabolic model of an organism or community that the file does not name: 30 reactions and 20 genes.
The model file names no subsystems; reactions are grouped by the subsystem or pathway that their identifiers have in BiGG, VMH, KEGG or MetaCyc, so a group may be only a fragment of its pathway.

1. 2-Acetolactate methylmutase
   (S)-2-Acetolactate -> 2-Oxo-3-hydroxyisovalerate  (cytosol)
   Genes: k141_28_34

2. (R)-2,3-Dihydroxy-3-methylbutanoate:NADP+ oxidoreductase
   (R)-2,3-Dihydroxy-3-methylbutanoate + NADP+ <-> 2-Oxo-3-hydroxyisovalerate + H+ + NADPH  (cytosol)
   Genes: k141_28_34

3. 2 methylbutanal dehydrogenase acid forming
   2 methylbutyraldehyde + H2O + NAD+ <-> 2 methyl butanoic acid + 2 H+ + NADH  (cytosol)

4. Acetolactate synthase, EC 2.2.1.6
   (S)-2-Acetolactate + Thiamine diphosphate <-> Hydroxy ethyl Thiamin diphosphate + Pyruvate  (cytosol)
   Genes: k141_28_32

5. O3-Acetyl-L-serine acetate-lyase (adding hydrogen sulfide)
   O-Acetyl-L-serine + Reduced thioredoxin + Thiosulfate -> Acetate + L-Cysteine + Sulfite + Oxidized thioredoxin + H+  (cytosol)
   Genes: k141_3_100

6. L-alanine dehydrogenase, EC 1.4.1.1
   L-Alanine + H2O + NAD+ -> H+ + NADH + Ammonium + Pyruvate  (cytosol)
   Genes: k141_49_24

7. Aspartate-semialdehyde dehydrogenase
   4-Phospho-L-aspartate + NADPH + H+ <-> L-Aspartate 4-semialdehyde + NADP+ + Phosphate  (cytosol)
   Genes: k141_5_341

8. Carboxyspermidine dehydrogenase, EC 1.5.1.43
   L-Aspartate 4-semialdehyde + H+ + NADPH + Putrescine -> Carboxyspermidine + H2O + NADP+  (cytosol)
   Genes: k141_65_8

9. Carboxynorspermidine decarboxylase, EC 4.1.1.96
   Carboxyspermidine + H+ -> CO2 + Spermidine  (cytosol)
   Genes: k141_65_10

10. Carbamoyl-phosphate synthase (glutamine-hydrolysing)
   2 ATP + L-Glutamine + H2O + Bicarbonate -> 2 ADP + Carbamoyl phosphate + L-Glutamate + 2 H+ + Phosphate  (cytosol)
   Genes: k141_3_179 and k141_3_180

11. Chorismate synthase
   5-O-(1-Carboxyvinyl)-3-phosphoshikimate -> Chorismate + Phosphate  (cytosol)
   Genes: k141_13_17

12. Homocitrate synthase
   Acetyl-CoA + 2-Oxoglutarate + H2O + 2 H+ -> CoA + 2 Hydroxybutane 1 2 4 tricarboxylate C7H7O7  (cytosol)
   Genes: k141_28_24

13. Homoserine kinase
   ATP + L-Homoserine -> ADP + O-Phospho-L-homoserine + H+  (cytosol)
   Genes: k141_28_30

14. 3-isopropylmalate dehydrogenase
   3-Carboxy-2-hydroxy-4-methylpentanoate + NAD+ -> (2S)-2-isopropyl-3-oxosuccinate + H+ + NADH  (cytosol)
   Genes: k141_28_28

15. (2S)-2-isopropyl-3-oxosuccinate decarboxylation (spontaneous)
   (2S)-2-isopropyl-3-oxosuccinate + H+ -> 4-Methyl-2-oxopentanoate + CO2  (cytosol)

16. L-Aspartate 2-oxoglutarate aminotransferase
   L-Arogenate + Oxaloacetate <-> L-Aspartate + Prephenate + H+  (cytosol)
   Genes: k141_46_30

17. Argininosuccinate synthase, reversible
   L-Aspartate + ATP + L-Citrulline -> AMP + N(omega)-(L-Arginino)succinate + Diphosphate + H+  (cytosol)
   Genes: k141_69_112

18. L-Histidinol NAD oxidoreductase
   L-Histidinol + NAD+ -> H+ + L-Histidinal + NADH  (cytosol)
   Genes: k141_46_29

19. L-Histidinal NAD oxidoreductase
   H2O + L-Histidinal + NAD+ -> 2 H+ + L-Histidine + NADH  (cytosol)
   Genes: k141_46_29

20. Ornithine cyclodeaminase
   Ornithine -> Ammonium + L-Proline  (cytosol)
   Genes: k141_69_103

21. Phosphoribosyl-ATP pyrophosphatase
   H2O + 1-(5-Phosphoribosyl)-ATP -> Diphosphate + 1-(5-Phosphoribosyl)-AMP + H+  (cytosol)
   Genes: k141_46_35

22. 2 oxobutanoyl coa phosphotransacetylation
   2-Methylbutanoyl-CoA + Phosphate -> 2 methylbutanoyl p + CoA  (cytosol)

23. 2 methylbutanoyl p acyl kinase
   2 methylbutanoyl p + ADP -> 2 methyl butanoic acid + ATP  (cytosol)
   Genes: k141_13_61

24. Isovaleryl coa phosphotransacetylation
   Isovaleryl-CoA + Phosphate -> CoA + Isovaleryl phosphate  (cytosol)

25. Isovaleryl p acyl kinase
   ADP + Isovaleryl phosphate -> 3 methylbutanoic acid + ATP  (cytosol)
   Genes: k141_13_61

26. Isobutyryl phosphotransacetylase
   Isobutyryl-CoA + Phosphate -> CoA + Isobutyryl phosphate  (cytosol)

27. Isobutyryl p acyl kinase
   ADP + Isobutyryl phosphate -> 2 methylpropanoic acid + ATP  (cytosol)
   Genes: k141_13_61

28. 2 methylpropanoic acid transport H symport
   2 methylpropanoic acid [cytosol] + H+ [cytosol] <-> 2 methylpropanoic acid [extracellular space] + H+ [extracellular space]

29. Phospho-threonine phosphatase
   H2O + L-Threonine O-3-phosphate <-> Phosphate + L-Threonine  (cytosol)

30. Shikimate kinase
   ATP + Shikimate -> ADP + Shikimate 5-phosphate + H+  (cytosol)
   Genes: k141_46_174

Genes: k141_28_34, k141_13_61, k141_28_32, k141_3_100, k141_49_24, k141_69_112, k141_5_341, k141_3_179, k141_3_180, k141_13_17, k141_65_10, k141_65_8, k141_28_24, k141_28_30, k141_28_28, k141_46_30, k141_46_29, k141_69_103, k141_46_35, k141_46_174

Subsystem: Amino Acid Metabolism